Listeria_monocytogenes_4b_F2365 (opencobra/cobratoolbox): Heme synthesis
Organism: Listeria monocytogenes ATCC 19115
10 reactions and 11 genes.

1. glutamate-1-semialdehyde aminotransferase (G1SAT), EC 5.4.3.8
   L-Glutamate 1-semialdehyde <-> 5-Amino-4-oxopentanoate  (cytosol)
   Genes: 265669.14.peg.1564 or 265669.14.peg.1696

2. porphobilinogen synthase (PPBNGS), EC 4.2.1.24
   2 5-Amino-4-oxopentanoate -> 2 Water + proton + Porphobilinogen  (cytosol)
   Genes: 265669.14.peg.1565

3. hydroxymethylbilane synthase (HMBS), EC 2.5.1.61, 4.3.1.8
   Water + 4 Porphobilinogen -> 4 Ammonium + Hydroxymethylbilane  (cytosol)
   Genes: 265669.14.peg.1567

4. uroporphyrinogen-III synthase (UPP3S), EC 4.2.1.75
   Hydroxymethylbilane -> Water + Uroporphyrinogen III  (cytosol)
   Genes: 265669.14.peg.1204 or 265669.14.peg.1566

5. uroporphyrinogen decarboxylase (uroporphyrinogen III) (UPPDC1), EC 4.1.1.37
   4 proton + Uroporphyrinogen III -> 4 carbon dioxide + Coproporphyrinogen III  (cytosol)
   Genes: 265669.14.peg.2234

6. coproporphyrinogen oxidase (O2 required) (CPPPGO), EC 1.3.3.3
   2 proton + O2 + Coproporphyrinogen III -> 2 Water + 2 carbon dioxide + Protoporphyrinogen IX  (cytosol)
   Genes: 265669.14.peg.1487

7. protoporphyrin hydrolase (PPPH)
   3 O2 + 2 Protoporphyrinogen IX -> 6 Water + 2 Protoporphyrin  (cytosol)
   Genes: 265669.14.peg.898

8. Ferrochelatase, cytosol (FCLTc)
   Fe2+ + Protoporphyrin -> 2 proton + Protoheme  (cytosol)
   Genes: 265669.14.peg.2233

9. Heme O synthase (HEMEOS), EC 2.5.1.-
   Water + Protoheme + Farnesyl diphosphate -> Diphosphate + Heme O  (cytosol)
   Genes: 265669.14.peg.2072

10. uroporphyrinogen decarboxylase (uroporphyrinogen I) (UPPDC2b)
   4 proton + UroporphyrinogenI -> 4 carbon dioxide + Coproporphyrinogen I  (cytosol)
   Genes: 265669.14.peg.2234

Genes: 265669.14.peg.1487, 265669.14.peg.2233, 265669.14.peg.1564, 265669.14.peg.1696, 265669.14.peg.2072, 265669.14.peg.1567, 265669.14.peg.1565, 265669.14.peg.898, 265669.14.peg.1204, 265669.14.peg.1566, 265669.14.peg.2234